Cardiolipin Biosynthesis CL(15:0/17:0/a-17:0/20:0) (SMP0279404)

Organism: Mus musculus
Category: Metabolite Pathway / Metabolic

Summary
Cardiolipin (CL) is an important component of the inner mitochondrial membrane where it constitutes about 20% of the total lipid composition. It is essential for the optimal function of numerous enzymes that are involved in mitochondrial energy metabolism (Wikipedia). Cardiolipin biosynthesis occurs mainly in the mitochondria, but there also exists an alternative synthesis route for CDP-diacylglycerol that takes place in the endoplasmic reticulum. This second route may supplement this pathway. All membrane-localized enzymes are coloured dark green in the image. First, dihydroxyacetone phosphate (or glycerone phosphate) from glycolysis is used by the cytosolic enzyme glycerol-3-phosphate dehydrogenase [NAD(+)] to synthesize sn-glycerol 3-phosphate. Second, the mitochondrial outer membrane enzyme glycerol-3-phosphate acyltransferase esterifies an acyl-group to the sn-1 position of sn-glycerol 3-phosphate to form 1-acyl-sn-glycerol 3-phosphate (lysophosphatidic acid or LPA). Third, the enzyme 1-acyl-sn-glycerol-3-phosphate acyltransferase converts LPA into phosphatidic acid (PA or 1,2-diacyl-sn-glycerol 3-phosphate) by esterifying an acyl-group to the sn-2 position of the glycerol backbone. PA is then transferred to the inner mitochondrial membrane to continue cardiolipin synthesis. Fourth, magnesium-dependent phosphatidate cytidylyltransferase catalyzes the conversion of PA into CDP-diacylglycerol. Fifth, CDP-diacylglycerol--glycerol-3-phosphate 3-phosphatidyltransferase synthesizes phosphatidylglycerophosphate (PGP). Sixth, phosphatidylglycerophosphatase and protein-tyrosine phosphatase dephosphorylates PGP to form phosphatidylglycerol (PG). Last, cardiolipin synthase catalyzes the synthesis of cardiolipin by transferring a phosphatidyl group from a second CDP-diacylglycerol to PG. It requires a divalent metal cation cofactor.

References
PMID 3027100, PMID 3755721, PMID 3015943, PMID 1721057, PMID 16682971, PMID 16141072